Metabolic pathways - Haloquadratum walsbyi DSM 16790 (part 3 of 5)
KEGG pathway hwa01100
Organism: Haloquadratum walsbyi DSM 16790 (Prokaryotes > Archaea > Methanobacteriota > Haloquadratum)
The steps and any description are KEGG's general ones. This genome's genes are matched to them by orthology.

Menaquinone biosynthesis, chorismate (+ polyprenyl-PP) => menaquinol (module M00116, partly present):
Step 1: Chorismate <=> Isochorismate (R01717, EC 5.4.4.2). Catalysed by menaquinone-specific isochorismate synthase: menF (HQ_1872A).
Step 2: Isochorismate <=> 2-Succinyl-5-enolpyruvyl-6-hydroxy-3-cyclohexene-1-carboxylate. Isochorismate + 2-Oxoglutarate <=> 2-Succinyl-5-enolpyruvyl-6-hydroxy-3-cyclohexene-1-carboxylate + CO2 (R08165, EC 2.2.1.9). Catalysed by 2-succinyl-5-enolpyruvyl-6-hydroxy-3-cyclohexene-1-carboxylate synthase: menD (HQ_1873A).
Step 3: 2-Succinyl-5-enolpyruvyl-6-hydroxy-3-cyclohexene-1-carboxylate <=> (1R,6R)-6-Hydroxy-2-succinylcyclohexa-2,4-diene-1-carboxylate. Reaction R08166. No gene is listed for this step.
Step 4: (1R,6R)-6-Hydroxy-2-succinylcyclohexa-2,4-diene-1-carboxylate <=> 2-Succinylbenzoate. 2-Succinylbenzoate + H2O <=> (1R,6R)-6-Hydroxy-2-succinylcyclohexa-2,4-diene-1-carboxylate (R04031, EC 4.2.1.113). Catalysed by o-succinylbenzoate synthase: menC (HQ_1876A).
Step 5: 2-Succinylbenzoate <=> 2-Succinylbenzoyl-CoA. ATP + 2-Succinylbenzoate + CoA <=> AMP + Diphosphate + 2-Succinylbenzoyl-CoA (R04030, EC 6.2.1.26). Catalysed by o-succinylbenzoate---CoA ligase: menE (HQ_2402A).
Step 6: 2-Succinylbenzoyl-CoA <=> 1,4-Dihydroxy-2-naphthoyl-CoA. 2-Succinylbenzoyl-CoA <=> 1,4-Dihydroxy-2-naphthoyl-CoA + H2O (R07263, EC 4.1.3.36). Catalysed by naphthoate synthase: menB (HQ_1874A).
Step 7: 1,4-Dihydroxy-2-naphthoyl-CoA <=> 1,4-Dihydroxy-2-naphthoate. Reaction R07262. No gene is listed for this step.
Step 8: 1,4-Dihydroxy-2-naphthoate + all-trans-Polyprenyl diphosphate <=> Demethylmenaquinol. all-trans-Polyprenyl diphosphate + 1,4-Dihydroxy-2-naphthoate <=> Demethylmenaquinol + Diphosphate + CO2 (R10757, EC 2.5.1.74). Catalysed by 1,4-dihydroxy-2-naphthoate polyprenyltransferase: menA2 (HQ_1426A), menA1 (HQ_1875A).
Step 9: Demethylmenaquinol <=> Menaquinol. Reaction R09736. No gene is listed for this step.

Cobalamin biosynthesis, cobyrinate a,c-diamide => cobalamin (module M00122, partly present):
Step 1: Cob(II)yrinate a,c diamide <=> Adenosyl cobyrinate a,c diamide. 2 ATP + 2 Cob(II)yrinate a,c diamide + [Reduced NADPH---hemoprotein reductase] <=> 2 Triphosphate + 2 Adenosyl cobyrinate a,c diamide + [Oxidized NADPH---hemoprotein reductase] (R12184, EC 2.5.1.17). Catalysed by cob(I)alamin adenosyltransferase: pduO (HQ_2299A); cob(I)alamin adenosyltransferase: cobA (HQ_1405A).
Step 2: Adenosyl cobyrinate a,c diamide <=> Adenosyl cobyrinate hexaamide. Adenosyl cobyrinate a,c diamide + 4 L-Glutamine + 4 ATP + 4 H2O <=> Adenosyl cobyrinate hexaamide + 4 L-Glutamate + 4 Orthophosphate + 4 ADP (R05225, EC 6.3.5.10). Catalysed by adenosylcobyric acid synthase: cbiP (HQ_1404A).
Step 3: Adenosyl cobyrinate hexaamide <=> Adenosyl cobinamide. ATP + Adenosyl cobyrinate hexaamide + (R)-1-Aminopropan-2-ol <=> ADP + Orthophosphate + Adenosyl cobinamide (R07302, EC 6.3.1.10). Catalysed by adenosylcobinamide-phosphate synthase: cbiB (HQ_1411A).
Step 4: Adenosyl cobinamide <=> Adenosyl cobinamide phosphate. Reaction R05221 or R06558. No gene is listed for this step.
Alternative to steps 3-4: Adenosyl cobyrinate hexaamide <=> Adenosyl cobinamide phosphate. Adenosyl cobyrinate hexaamide + D-1-Aminopropan-2-ol O-phosphate + ATP <=> Adenosyl cobinamide phosphate + ADP + Orthophosphate (R06529, EC 6.3.1.10). Catalysed by adenosylcobinamide-phosphate synthase: cbiB.
Step 5: Adenosyl cobinamide phosphate <=> Adenosine-GDP-cobinamide. Adenosyl cobinamide phosphate + GTP <=> Adenosine-GDP-cobinamide + Diphosphate (R05222, EC 2.7.7.62). Catalysed by adenosylcobinamide-phosphate guanylyltransferase: cobY (HQ_1409A).
Step 6: New starting compound: Dimethylbenzimidazole <=> N1-(5-Phospho-alpha-D-ribosyl)-5,6-dimethylbenzimidazole. Reaction R04148. No gene is listed for this step.
Step 7: N1-(5-Phospho-alpha-D-ribosyl)-5,6-dimethylbenzimidazole <=> alpha-Ribazole. Reaction R04594. No gene is listed for this step.
Step 8: Adenosine-GDP-cobinamide + alpha-Ribazole <=> Cobamide coenzyme. Cobamide coenzyme + GMP <=> Adenosine-GDP-cobinamide + alpha-Ribazole (R05223, EC 2.7.8.26). Catalysed by adenosylcobinamide-GDP ribazoletransferase: cobS (HQ_1410A).

Pyrimidine deoxyribonucleotide biosynthesis, UDP => dTTP (module M00938, partly present):
Step 1: UDP <=> dUDP. Reaction R02018 (nrdJ), as in step 7 of module M00053.
Step 2: dUDP <=> dUTP. Reaction R02331 (ndk), as in step 8 of module M00053.
Step 3: dUTP <=> dUMP. dUTP + H2O <=> dUMP + Diphosphate (R02100, EC 3.6.1.23). Catalysed by dUTP diphosphatase: dut (HQ_3116A).
Step 4: dUMP <=> dTMP. dUMP + 5,10-Methylenetetrahydrofolate <=> Dihydrofolate + dTMP (R02101, EC 2.1.1.45). Catalysed by thymidylate synthase: hts (HQ_2456A).
Step 5: dTMP <=> dTDP. ATP + dTMP <=> ADP + dTDP (R02094, EC 2.7.4.9). Catalysed by dTMP kinase: tmk (HQ_3145A).
Step 6: dTDP <=> dTTP. ATP + dTDP <=> ADP + dTTP (R02093, EC 2.7.4.6). Catalysed by nucleoside-diphosphate kinase: ndk.

Coenzyme A biosynthesis, archaea, 2-oxoisovalerate => 4-phosphopantoate => CoA (module M00914, partly present):
Step 1: 3-Methyl-2-oxobutanoic acid <=> 2-Dehydropantoate. Reaction R01226. No gene is listed for this step.
Step 2: 2-Dehydropantoate <=> (R)-Pantoate. Reaction R02472. No gene is listed for this step.
Step 3: (R)-Pantoate <=> (R)-4-Phosphopantoate. ATP + (R)-Pantoate <=> ADP + (R)-4-Phosphopantoate (R09378, EC 2.7.1.169). Catalysed by pantoate kinase: HQ_1271A.
Step 4: (R)-4-Phosphopantoate <=> D-4'-Phosphopantothenate. ATP + (R)-4-Phosphopantoate + beta-Alanine <=> AMP + Diphosphate + D-4'-Phosphopantothenate (R09379, EC 6.3.2.36). Catalysed by 4-phosphopantoate---beta-alanine ligase: HQ_1272A.
Step 5: D-4'-Phosphopantothenate <=> (R)-4'-Phosphopantothenoyl-L-cysteine. CTP + D-4'-Phosphopantothenate + L-Cysteine <=> CMP + Diphosphate + (R)-4'-Phosphopantothenoyl-L-cysteine (R04231, EC 6.3.2.5). Catalysed by phosphopantothenoylcysteine decarboxylase / phosphopantothenate---cysteine ligase: coaBC (HQ_1683A).
Step 6: (R)-4'-Phosphopantothenoyl-L-cysteine <=> Pantetheine 4'-phosphate. (R)-4'-Phosphopantothenoyl-L-cysteine <=> Pantetheine 4'-phosphate + CO2 (R03269, EC 4.1.1.36). Catalysed by phosphopantothenoylcysteine decarboxylase / phosphopantothenate---cysteine ligase: coaBC.
Step 7: Pantetheine 4'-phosphate <=> Dephospho-CoA. ATP + Pantetheine 4'-phosphate <=> Diphosphate + Dephospho-CoA (R03035, EC 2.7.7.3). Catalysed by pantetheine-phosphate adenylyltransferase: coaD (HQ_2565A).
Step 8: Dephospho-CoA <=> CoA. GTP + Dephospho-CoA <=> GDP + CoA (R12608, EC 2.7.1.237). Catalysed by GTP-dependent dephospho-CoA kinase: HQ_1339A.

Methylcitrate cycle (module M00982, partly present):
Step 1: Oxaloacetate + Propanoyl-CoA <=> 2-Methylcitrate. 2-Methylcitrate + CoA <=> Propanoyl-CoA + Oxaloacetate + H2O (R00931, EC 2.3.3.5). Catalysed by 2-methylcitrate synthase: citZ.
Step 2: 2-Methylcitrate <=> 2-Methyl-trans-aconitate. Reaction R11263. No gene is listed for this step.
Step 3: 2-Methyl-trans-aconitate <=> (Z)-But-2-ene-1,2,3-tricarboxylate. Reaction R11264. No gene is listed for this step.
Step 4: (Z)-But-2-ene-1,2,3-tricarboxylate <=> (2S,3R)-3-Hydroxybutane-1,2,3-tricarboxylate. (2S,3R)-3-Hydroxybutane-1,2,3-tricarboxylate <=> (Z)-But-2-ene-1,2,3-tricarboxylate + H2O (R04425, EC 4.2.1.99). Catalysed by aconitate hydratase A / 2-methylisocitrate dehydratase: citB.
Step 5: (2S,3R)-3-Hydroxybutane-1,2,3-tricarboxylate <=> Succinate. (2S,3R)-3-Hydroxybutane-1,2,3-tricarboxylate <=> Pyruvate + Succinate (R00409, EC 4.1.3.30). Catalysed by isocitrate/methylisocitrate lyase: aceA.
Step 6: Succinate <=> Fumarate. Reaction R02164 (sdhA2, sdhA1, sdhB, sdhC, sdhD), as in step 8 of module M00009.
Step 7: Fumarate <=> (S)-Malate. Reaction R01082 (fumC), as in step 9 of module M00009.
Step 8: (S)-Malate <=> Oxaloacetate. Reaction R00342 (mdh), as in step 10 of module M00009.

Shikimate pathway, phosphoenolpyruvate + erythrose-4P => chorismate (module M00022, partly present):
Step 1: Phosphoenolpyruvate + D-Erythrose 4-phosphate <=> 2-Dehydro-3-deoxy-D-arabino-heptonate 7-phosphate. Reaction R01826. No gene is listed for this step.
Step 2: 2-Dehydro-3-deoxy-D-arabino-heptonate 7-phosphate <=> 3-Dehydroquinate. Reaction R03083. No gene is listed for this step.
Step 3: 3-Dehydroquinate <=> 3-Dehydroshikimate. 3-Dehydroquinate <=> 3-Dehydroshikimate + H2O (R03084, EC 4.2.1.10). Catalysed by 3-dehydroquinate dehydratase I: aroD (HQ_1154A).
Step 4: 3-Dehydroshikimate <=> Shikimate. Shikimate + NADP+ <=> 3-Dehydroshikimate + NADPH + H+ (R02413, EC 1.1.1.25). Catalysed by shikimate dehydrogenase: aroE (HQ_1245A).
Step 5: Shikimate <=> Shikimate 3-phosphate. ATP + Shikimate <=> ADP + Shikimate 3-phosphate (R02412, EC 2.7.1.71). Catalysed by shikimate kinase: aroK (HQ_2762A).
Step 6: Shikimate 3-phosphate <=> 5-O-(1-Carboxyvinyl)-3-phosphoshikimate. Phosphoenolpyruvate + Shikimate 3-phosphate <=> Orthophosphate + 5-O-(1-Carboxyvinyl)-3-phosphoshikimate (R03460, EC 2.5.1.19). Catalysed by 3-phosphoshikimate 1-carboxyvinyltransferase: aroA (HQ_3358A).
Step 7: 5-O-(1-Carboxyvinyl)-3-phosphoshikimate <=> Chorismate. 5-O-(1-Carboxyvinyl)-3-phosphoshikimate <=> Chorismate + Orthophosphate (R01714, EC 4.2.3.5). Catalysed by chorismate synthase: aroC (HQ_3357A).

Galactonate degradation, De Ley-Doudoroff pathway, galactonate => glycerate-3P (module M00552, partly present):
Step 1: D-Galactonate <=> 2-Dehydro-3-deoxy-D-galactonate. D-Galactonate <=> 2-Dehydro-3-deoxy-D-galactonate + H2O (R03033, EC 4.2.1.140). Catalysed by gluconate/galactonate dehydratase: gnaD.
Step 2: 2-Dehydro-3-deoxy-D-galactonate <=> 2-Dehydro-3-deoxy-6-phospho-D-galactonate. Reaction R03387. No gene is listed for this step.
Step 3: 2-Dehydro-3-deoxy-6-phospho-D-galactonate <=> D-Glyceraldehyde 3-phosphate. 2-Dehydro-3-deoxy-6-phospho-D-galactonate <=> Pyruvate + D-Glyceraldehyde 3-phosphate (R01064, EC 4.1.2.55). Catalysed by 2-dehydro-3-deoxy-phosphogluconate/2-dehydro-3-deoxy-6-phosphogalactonate aldolase: kdgA.
Step 4: D-Glyceraldehyde 3-phosphate <=> 3-Phospho-D-glyceroyl phosphate. Reaction R01061 (gap2, gap1, gap3), as in step 2 of module M00002. Alternatively: Reaction R01063 (gap1, gap3), as in step 2 of module M00002.
Step 5: 3-Phospho-D-glyceroyl phosphate <=> 3-Phospho-D-glycerate. Reaction R01512 (pgk), as in step 3 of module M00002.

Riboflavin biosynthesis, fungi, GTP => riboflavin/FMN/FAD (module M00911, partly present):
Step 1: GTP <=> 2,5-Diamino-6-(5-phospho-D-ribosylamino)pyrimidin-4(3H)-one. Reaction R00425. No gene is listed for this step.
Step 2: 2,5-Diamino-6-(5-phospho-D-ribosylamino)pyrimidin-4(3H)-one => 2,5-Diamino-6-(5-phospho-D-ribitylamino)pyrimidin-4(3H)-one. 2,5-Diamino-6-(5-phospho-D-ribosylamino)pyrimidin-4(3H)-one + NADH + H+ <=> 2,5-Diamino-6-(5-phospho-D-ribitylamino)pyrimidin-4(3H)-one + NAD+ (R09375, EC 1.1.1.302). Catalysed by 2,5-diamino-6-(ribosylamino)-4(3H)-pyrimidinone 5'-phosphate reductase: arfC (HQ_2510A). Alternatively: 2,5-Diamino-6-(5-phospho-D-ribosylamino)pyrimidin-4(3H)-one + NADPH + H+ <=> 2,5-Diamino-6-(5-phospho-D-ribitylamino)pyrimidin-4(3H)-one + NADP+ (R09376, EC 1.1.1.302). Catalysed by 2,5-diamino-6-(ribosylamino)-4(3H)-pyrimidinone 5'-phosphate reductase: arfC.
Step 3: 2,5-Diamino-6-(5-phospho-D-ribitylamino)pyrimidin-4(3H)-one <=> 5-Amino-6-(5'-phospho-D-ribitylamino)uracil. Reaction R09377. No gene is listed for this step.
Step 4: 5-Amino-6-(5'-phospho-D-ribitylamino)uracil <=> 5-Amino-6-(1-D-ribitylamino)uracil. Reaction R07280. No gene is listed for this step.
Step 5: New starting compound: D-Ribulose 5-phosphate <=> L-3,4-Dihydroxybutan-2-one 4-phosphate. D-Ribulose 5-phosphate <=> L-3,4-Dihydroxybutan-2-one 4-phosphate + Formate (R07281, EC 4.1.99.12). Catalysed by 3,4-dihydroxy 2-butanone 4-phosphate synthase: ribB (HQ_3235A).
Step 6: 5-Amino-6-(1-D-ribitylamino)uracil + L-3,4-Dihydroxybutan-2-one 4-phosphate <=> 6,7-Dimethyl-8-(D-ribityl)lumazine. 5-Amino-6-(1-D-ribitylamino)uracil + L-3,4-Dihydroxybutan-2-one 4-phosphate <=> 6,7-Dimethyl-8-(D-ribityl)lumazine + 2 H2O + Orthophosphate (R04457, EC 2.5.1.78). Catalysed by 6,7-dimethyl-8-ribityllumazine synthase: ribH (HQ_1633A).
Step 7: 6,7-Dimethyl-8-(D-ribityl)lumazine <=> Riboflavin. 2 6,7-Dimethyl-8-(D-ribityl)lumazine <=> Riboflavin + 5-Amino-6-(1-D-ribitylamino)uracil (R00066, EC 2.5.1.9). Catalysed by riboflavin synthase: ribE (HQ_1396A).
Step 8: Riboflavin <=> FMN. Reaction R00549. No gene is listed for this step.
Step 9: FMN <=> FAD. ATP + FMN <=> Diphosphate + FAD (R00161, EC 2.7.7.2). Catalysed by FAD synthetase: ribL (HQ_1579A).

Lysine biosynthesis, mediated by LysW, 2-aminoadipate => lysine (module M00031, partly present):
Step 1: L-2-Aminoadipate <=> LysW-gamma-L-alpha-aminoadipate. Reaction R09775. No gene is listed for this step.
Step 2: LysW-gamma-L-alpha-aminoadipate <=> LysW-gamma-L-alpha-aminoadipyl 6-phosphate. LysW-gamma-L-alpha-aminoadipate + ATP <=> LysW-gamma-L-alpha-aminoadipyl 6-phosphate + ADP (R09776, EC 2.7.2.17). Catalysed by [amino group carrier protein]-L-2-aminoadipate/L-glutamate 6-kinase: argB.
Step 3: LysW-gamma-L-alpha-aminoadipyl 6-phosphate <=> LysW-gamma-L-alpha-aminoadipate 6-semialdehyde. LysW-gamma-L-alpha-aminoadipyl 6-phosphate + NADPH + H+ <=> LysW-gamma-L-alpha-aminoadipate 6-semialdehyde + NADP+ + Orthophosphate (R09777, EC 1.2.1.103). Catalysed by [amino group carrier protein]-6-phospho-L-2-aminoadipate/5-phospho-L-glutamate reductase: argC.
Step 4: LysW-gamma-L-alpha-aminoadipate 6-semialdehyde <=> LysW-gamma-L-lysine. LysW-gamma-L-alpha-aminoadipate 6-semialdehyde + L-Glutamate <=> LysW-gamma-L-lysine + 2-Oxoglutarate (R09778, EC 2.6.1.118). Catalysed by [amino-group carrier protein]-gamma-(L-lysyl/L-ornithyl)-L-glutamate aminotransferase: argD.
Step 5: LysW-gamma-L-lysine <=> L-Lysine. LysW-gamma-L-lysine + H2O <=> L-Lysine + alpha-Aminoadipate carrier protein LysW (R09779, EC 3.5.1.130). Catalysed by [amino group carrier protein]-lysine/ornithine hydrolase: argE2.

Guanine ribonucleotide biosynthesis, IMP => GDP,GTP (module M00050, partly present):
Step 1: IMP <=> Xanthosine 5'-phosphate. IMP + NAD+ + H2O <=> Xanthosine 5'-phosphate + NADH + H+ (R01130, EC 1.1.1.205). Catalysed by IMP dehydrogenase: guaB (HQ_2382A).
Step 2: Xanthosine 5'-phosphate <=> GMP. ATP + Xanthosine 5'-phosphate + Ammonia <=> AMP + Diphosphate + GMP (R01230, EC 6.3.5.2). Catalysed by GMP synthase (glutamine-hydrolysing): guaAa1 (HQ_1289A), HQ_2947A, guaAb (HQ_3194A), guaAa2 (HQ_3668A). Alternatively: ATP + Xanthosine 5'-phosphate + L-Glutamine + H2O <=> AMP + Diphosphate + GMP + L-Glutamate (R01231, EC 6.3.5.2). Catalysed by GMP synthase (glutamine-hydrolysing): guaAa1, HQ_2947A, guaAb, guaAa2.
Step 3: GMP <=> GDP. Reaction R00332. No gene is listed for this step.
Step 4: GDP <=> GTP. ATP + GDP <=> ADP + GTP (R00330, EC 2.7.4.6). Catalysed by nucleoside-diphosphate kinase: ndk.

Thiamine biosynthesis, archaea, AIR (+ NAD+) => TMP/TPP (module M00896, partly present):
Step 1: Glycine + NAD+ <=> ADP-5-ethyl-4-methylthiazole-2-carboxylate. NAD+ + Glycine + Hydrogen sulfide <=> Nicotinamide + ADP-5-ethyl-4-methylthiazole-2-carboxylate + 3 H2O (R12026, EC 2.4.2.59). Catalysed by sulfide-dependent adenosine diphosphate thiazole synthase: thi4 (HQ_1276A).
Step 2: ADP-5-ethyl-4-methylthiazole-2-carboxylate <=> 2-(2-Carboxy-4-methylthiazol-5-yl)ethyl phosphate. Reaction R10711. No gene is listed for this step.
Step 3: New starting compound: Aminoimidazole ribotide <=> 4-Amino-2-methyl-5-(phosphooxymethyl)pyrimidine. Reaction R03472. No gene is listed for this step.
Step 4: 4-Amino-2-methyl-5-(phosphooxymethyl)pyrimidine <=> 4-Amino-5-hydroxymethyl-2-methylpyrimidine diphosphate. Reaction R04509 (thiD), as in step 3 of module M00899.
Step 5: 4-Amino-5-hydroxymethyl-2-methylpyrimidine diphosphate + 2-(2-Carboxy-4-methylthiazol-5-yl)ethyl phosphate <=> Thiamin monophosphate. 4-Amino-5-hydroxymethyl-2-methylpyrimidine diphosphate + 2-(2-Carboxy-4-methylthiazol-5-yl)ethyl phosphate <=> Thiamin monophosphate + Diphosphate + CO2 (R10712, EC 2.5.1.3). Catalysed by thiamine-phosphate pyrophosphorylase: thiE.
Step 6: Thiamin monophosphate <=> Thiamin diphosphate. ATP + Thiamin monophosphate <=> ADP + Thiamin diphosphate (R00617, EC 2.7.4.16). Catalysed by thiamine-monophosphate kinase: thiL (HQ_1102A).

Phenylalanine biosynthesis, chorismate => phenylpyruvate => phenylalanine (module M00024, partly present):
Step 1: Chorismate <=> Prephenate (R01715, EC 5.4.99.5). Catalysed by chorismate mutase: aroQ (HQ_2763A).
Step 2: Prephenate <=> Phenylpyruvate. Prephenate <=> Phenylpyruvate + H2O + CO2 (R01373, EC 4.2.1.51). Catalysed by prephenate dehydratase: pheA (HQ_1385A).
Step 3: Phenylpyruvate <=> L-Phenylalanine. L-Phenylalanine + 2-Oxoglutarate <=> Phenylpyruvate + L-Glutamate (R00694, EC 2.6.1.1, 2.6.1.9). Catalysed by aspartate aminotransferase: aspC2 (HQ_1632A), aspC4 (HQ_2629A); histidinol-phosphate aminotransferase: hisC.

Tyrosine biosynthesis, chorismate => HPP => tyrosine (module M00025, partly present):
Step 1: Chorismate <=> Prephenate. Reaction R01715 (aroQ), as in step 1 of module M00024.
Step 2: Prephenate <=> 3-(4-Hydroxyphenyl)pyruvate. Prephenate + NAD+ <=> 3-(4-Hydroxyphenyl)pyruvate + CO2 + NADH + H+ (R01728, EC 1.3.1.12). Catalysed by prephenate dehydrogenase: tyrA (HQ_3352A).
Step 3: 3-(4-Hydroxyphenyl)pyruvate <=> L-Tyrosine. L-Tyrosine + 2-Oxoglutarate <=> 3-(4-Hydroxyphenyl)pyruvate + L-Glutamate (R00734, EC 2.6.1.1, 2.6.1.9). Catalysed by aspartate aminotransferase: aspC2, aspC4; histidinol-phosphate aminotransferase: hisC.

Polyamine biosynthesis, arginine => agmatine => putrescine => spermidine (module M00133, partly present):
Step 1: L-Arginine <=> Agmatine. L-Arginine <=> Agmatine + CO2 (R00566, EC 4.1.1.19). Catalysed by arginine decarboxylase: pdaD (HQ_3114A).
Step 2: Agmatine <=> Putrescine. Agmatine + H2O <=> Putrescine + Urea (R01157, EC 3.5.3.11). Catalysed by agmatinase: speB (HQ_3349A).
Step 3: New starting compound: S-Adenosyl-L-methionine <=> S-Adenosylmethioninamine. Reaction R00178. No gene is listed for this step.
Step 4: S-Adenosylmethioninamine + Putrescine <=> Spermidine. S-Adenosylmethioninamine + Putrescine <=> 5'-Methylthioadenosine + Spermidine (R01920, EC 2.5.1.16). Catalysed by spermidine synthase: HQ_1919A.

Pentose phosphate pathway, oxidative phase, glucose-6P => ribulose-5P (module M00006, partly present):
Step 1: beta-D-Glucose 6-phosphate <=> D-Glucono-1,5-lactone 6-phosphate. beta-D-Glucose 6-phosphate + NAD+ <=> D-Glucono-1,5-lactone 6-phosphate + NADH + H+ (R10907, EC 1.1.1.388). Catalysed by NAD+ dependent glucose-6-phosphate dehydrogenase: azf (HQ_1135A).
Step 2: D-Glucono-1,5-lactone 6-phosphate <=> 6-Phospho-D-gluconate. Reaction R02035. No gene is listed for this step.
Step 3: 6-Phospho-D-gluconate <=> D-Ribulose 5-phosphate. 6-Phospho-D-gluconate + NADP+ <=> D-Ribulose 5-phosphate + CO2 + NADPH + H+ (R01528, EC 1.1.1.44). Catalysed by 6-phosphogluconate dehydrogenase: gndA (HQ_1075A). Alternatively: 6-Phospho-D-gluconate + NAD+ <=> D-Ribulose 5-phosphate + CO2 + NADH + H+ (R10221, EC 1.1.1.343). Catalysed by 6-phosphogluconate dehydrogenase: gndA.

Betaine degradation, bacteria, betaine => pyruvate (module M00975, partly present):
Step 1: Betaine <=> N,N-Dimethylglycine. Reaction R13016. No gene is listed for this step.
Step 2: N,N-Dimethylglycine <=> Sarcosine. N,N-Dimethylglycine + Tetrahydrofolate + Oxygen <=> Sarcosine + 5,10-Methylenetetrahydrofolate + Hydrogen peroxide (R01564, EC 1.5.3.10). Catalysed by dimethylglycine oxidase: dmg2 (HQ_1761A).
Step 3: Sarcosine <=> Glycine. Reaction R00610 or R12967 or R13029. No gene is listed for this step.
Step 4: Glycine <=> L-Serine. Reaction R00945 (glyA), as in step 1 of module M00140.
Step 5: L-Serine <=> Pyruvate. L-Serine <=> Pyruvate + Ammonia (R00220, EC 4.3.1.19). Catalysed by threonine dehydratase: ilvA1 (HQ_1348A), ilvA2 (HQ_1762A).

UDP-GlcNAc biosynthesis, prokaryotes, Fru-6P => UDP-GlcNAc (module M00909, partly present):
Step 1: D-Fructose 6-phosphate <=> D-Glucosamine 6-phosphate. L-Glutamine + D-Fructose 6-phosphate <=> L-Glutamate + D-Glucosamine 6-phosphate (R00768, EC 2.6.1.16). Catalysed by glutamine---fructose-6-phosphate transaminase (isomerizing): glmS (HQ_2990A).
Step 2: D-Glucosamine 6-phosphate <=> alpha-D-Glucosamine 1-phosphate. Reaction R02060. No gene is listed for this step.
Step 3: alpha-D-Glucosamine 1-phosphate <=> N-Acetyl-alpha-D-glucosamine 1-phosphate. Acetyl-CoA + alpha-D-Glucosamine 1-phosphate <=> CoA + N-Acetyl-alpha-D-glucosamine 1-phosphate (R05332, EC 2.3.1.157). Catalysed by UDP-N-acetylglucosamine diphosphorylase / glucose-1-phosphate thymidylyltransferase / UDP-N-acetylgalactosamine diphosphorylase / glucosamine-1-phosphate N-acetyltransferase / galactosamine-1-phosphate N-acetyltransferase: graD4 (HQ_2992A).
Step 4: N-Acetyl-alpha-D-glucosamine 1-phosphate <=> UDP-N-acetyl-alpha-D-glucosamine. UTP + N-Acetyl-alpha-D-glucosamine 1-phosphate <=> Diphosphate + UDP-N-acetyl-alpha-D-glucosamine (R00416, EC 2.7.7.23). Catalysed by UDP-N-acetylglucosamine diphosphorylase / glucose-1-phosphate thymidylyltransferase / UDP-N-acetylgalactosamine diphosphorylase / glucosamine-1-phosphate N-acetyltransferase / galactosamine-1-phosphate N-acetyltransferase: graD4.

UDP-GalNAc biosynthesis, Fru-6P => UDP-GalNAc (module M01002, partly present):
Step 1: D-Fructose 6-phosphate <=> D-Glucosamine 6-phosphate. Reaction R00768 (glmS), as in step 1 of module M00909.
Step 2: D-Glucosamine 6-phosphate <=> D-Galactosamine 6-phosphate. Reaction R12220. No gene is listed for this step.
Step 3: D-Galactosamine 6-phosphate <=> alpha-D-Galactosamine 1-phosphate. Reaction R12221. No gene is listed for this step.
Step 4: alpha-D-Galactosamine 1-phosphate <=> N-Acetyl-alpha-D-galactosamine 1-phosphate. Acetyl-CoA + alpha-D-Galactosamine 1-phosphate <=> CoA + N-Acetyl-alpha-D-galactosamine 1-phosphate (R12242, EC 2.3.1.276). Catalysed by UDP-N-acetylglucosamine diphosphorylase / glucose-1-phosphate thymidylyltransferase / UDP-N-acetylgalactosamine diphosphorylase / glucosamine-1-phosphate N-acetyltransferase / galactosamine-1-phosphate N-acetyltransferase: graD4.
Step 5: N-Acetyl-alpha-D-galactosamine 1-phosphate <=> UDP-N-acetyl-D-galactosamine. UTP + N-Acetyl-alpha-D-galactosamine 1-phosphate <=> Diphosphate + UDP-N-acetyl-D-galactosamine (R10183, EC 2.7.7.83). Catalysed by UDP-N-acetylglucosamine diphosphorylase / glucose-1-phosphate thymidylyltransferase / UDP-N-acetylgalactosamine diphosphorylase / glucosamine-1-phosphate N-acetyltransferase / galactosamine-1-phosphate N-acetyltransferase: graD4.

Serine biosynthesis, glycerate-3P => serine (module M00020, partly present):
Step 1: 3-Phospho-D-glycerate <=> 3-Phosphonooxypyruvate. 3-Phospho-D-glycerate + NAD+ <=> 3-Phosphonooxypyruvate + NADH + H+ (R01513, EC 1.1.1.95). Catalysed by D-3-phosphoglycerate dehydrogenase / 2-oxoglutarate reductase: serA1 (HQ_1043A), serA2 (HQ_2066A).
Step 2: 3-Phosphonooxypyruvate <=> O-Phospho-L-serine. Reaction R04173. No gene is listed for this step.
Step 3: O-Phospho-L-serine <=> L-Serine. O-Phospho-L-serine + H2O <=> L-Serine + Orthophosphate (R00582, EC 3.1.3.3). Catalysed by phosphoserine phosphatase: serB (HQ_1044A).

Methionine degradation (module M00035, partly present):
Step 1: L-Methionine <=> S-Adenosyl-L-methionine. Orthophosphate + Diphosphate + S-Adenosyl-L-methionine <=> ATP + L-Methionine + H2O (R00177, EC 2.5.1.6). Catalysed by S-adenosylmethionine synthetase: mat (HQ_2584A).
Step 2: S-Adenosyl-L-methionine <=> S-Adenosyl-L-homocysteine. Reaction R04858. No gene is listed for this step.
Step 3: S-Adenosyl-L-homocysteine <=> L-Homocysteine. S-Adenosyl-L-homocysteine + H2O <=> Adenosine + L-Homocysteine (R00192, EC 3.13.2.1). Catalysed by adenosylhomocysteinase: ahcY (HQ_3414A).
Step 4: L-Serine + L-Homocysteine <=> L-Cystathionine. Reaction R01290. No gene is listed for this step.

Heme biosynthesis, archaea, siroheme => heme (module M00847, partly present):
Step 1: Siroheme <=> 12,18-Didecarboxysiroheme. Siroheme <=> 12,18-Didecarboxysiroheme + 2 CO2 (R12000, EC 4.1.1.111). Catalysed by siroheme decarboxylase: ahbA (HQ_3121A), ahbB (HQ_3334A).
Step 2: 12,18-Didecarboxysiroheme <=> Fe-coproporphyrin III. Reaction R12001. No gene is listed for this step.
Step 3: Fe-coproporphyrin III <=> Heme. Fe-coproporphyrin III + 2 Hydrogen peroxide <=> Heme + 2 CO2 + 4 H2O (R11522, EC 1.3.98.5). Catalysed by hydrogen peroxide-dependent heme synthase: hemQ (HQ_1094A).

GDP-Man biosynthesis, Man => GDP-Man (module M01015, partly present):
Step 1: D-Mannose <=> D-Mannose 6-phosphate. Reaction R01326. No gene is listed for this step.
Step 2: D-Mannose 6-phosphate <=> D-Mannose 1-phosphate (R01818, EC 5.4.2.8). Catalysed by phosphomannomutase / phosphoglucomutase: pmm1 (HQ_1024A).
Step 3: D-Mannose 1-phosphate <=> GDP-mannose. GTP + D-Mannose 1-phosphate <=> Diphosphate + GDP-mannose (R00885, EC 2.7.7.13). Catalysed by mannose-1-phosphate guanylyltransferase: manC (HQ_3261A).

Zeaxanthin biosynthesis, lycopene => beta-carotene => zeaxanthin (module M01045, partly present):
Step 1: Lycopene <=> gamma-Carotene (R05341, EC 5.5.1.19). Catalysed by lycopene beta-cyclase: crtY (HQ_1018A).
Step 2: gamma-Carotene <=> beta-Carotene (R03824, EC 5.5.1.19). Catalysed by lycopene beta-cyclase: crtY.
Step 3: beta-Carotene => beta-Cryptoxanthin. Reaction R07558. No gene is listed for this step.
Step 4: beta-Cryptoxanthin => Zeaxanthin. Reaction R07559. No gene is listed for this step.

Further reactions:
Acetoacetyl-[acp] <=> (3R)-3-Hydroxybutanoyl-[acyl-carrier protein]. (3R)-3-Hydroxybutanoyl-[acyl-carrier protein] + NADP+ <=> Acetoacetyl-[acp] + NADPH + H+ (R04533, EC 1.1.1.100). Catalysed by 3-oxoacyl-[acyl-carrier protein] reductase: HQ_1461A, HQ_1840A, phaB (HQ_2309A).
3-Oxohexanoyl-[acp] <=> (3R)-3-Hydroxyhexanoyl-[acyl-carrier protein]. (3R)-3-Hydroxyhexanoyl-[acyl-carrier protein] + NADP+ <=> 3-Oxohexanoyl-[acp] + NADPH + H+ (R04953, EC 1.1.1.100). Catalysed by 3-oxoacyl-[acyl-carrier protein] reductase: HQ_1461A, HQ_1840A, phaB.
3-Oxooctanoyl-[acp] <=> (3R)-3-Hydroxyoctanoyl-[acyl-carrier protein]. (3R)-3-Hydroxyoctanoyl-[acyl-carrier protein] + NADP+ <=> 3-Oxooctanoyl-[acp] + NADPH + H+ (R04536, EC 1.1.1.100). Catalysed by 3-oxoacyl-[acyl-carrier protein] reductase: HQ_1461A, HQ_1840A, phaB.
3-Oxodecanoyl-[acp] <=> (3R)-3-Hydroxydecanoyl-[acyl-carrier protein]. (3R)-3-Hydroxydecanoyl-[acyl-carrier protein] + NADP+ <=> 3-Oxodecanoyl-[acp] + NADPH (R04534, EC 1.1.1.100). Catalysed by 3-oxoacyl-[acyl-carrier protein] reductase: HQ_1461A, HQ_1840A, phaB.
3-Oxododecanoyl-[acp] <=> (3R)-3-Hydroxydodecanoyl-[acyl-carrier protein]. (3R)-3-Hydroxydodecanoyl-[acyl-carrier protein] + NADP+ <=> 3-Oxododecanoyl-[acp] + NADPH + H+ (R04964, EC 1.1.1.100). Catalysed by 3-oxoacyl-[acyl-carrier protein] reductase: HQ_1461A, HQ_1840A, phaB.
3-Oxotetradecanoyl-[acp] <=> (3R)-3-Hydroxytetradecanoyl-[acyl-carrier protein]. (3R)-3-Hydroxytetradecanoyl-[acyl-carrier protein] + NADP+ <=> 3-Oxotetradecanoyl-[acp] + NADPH + H+ (R04566, EC 1.1.1.100). Catalysed by 3-oxoacyl-[acyl-carrier protein] reductase: HQ_1461A, HQ_1840A, phaB.
3-Oxohexadecanoyl-[acp] <=> (3R)-3-Hydroxypalmitoyl-[acyl-carrier protein]. (3R)-3-Hydroxypalmitoyl-[acyl-carrier protein] + NADP+ <=> 3-Oxohexadecanoyl-[acp] + NADPH + H+ (R04543, EC 1.1.1.100). Catalysed by 3-oxoacyl-[acyl-carrier protein] reductase: HQ_1461A, HQ_1840A, phaB.
3-Oxohexanoyl-CoA <=> Butanoyl-CoA + Acetyl-CoA. Acetyl-CoA + Butanoyl-CoA <=> CoA + 3-Oxohexanoyl-CoA (R01177, EC 2.3.1.9). Catalysed by acetyl-CoA C-acetyltransferase: acaB1, acaB3, acaB2.
Crotonoyl-CoA <=> (S)-3-Hydroxybutanoyl-CoA. (S)-3-Hydroxybutanoyl-CoA <=> Crotonoyl-CoA + H2O (R03026, EC 4.2.1.150). Catalysed by short-chain-enoyl-CoA hydratase: fadA (HQ_2394A).
Acetyl-CoA <=> Malonyl-CoA. ATP + Acetyl-CoA + HCO3- <=> ADP + Orthophosphate + Malonyl-CoA (R00742, EC 6.4.1.2). Catalysed by acetyl-CoA/propionyl-CoA/long-chain acyl-CoA carboxylase, biotin carboxylase, biotin carboxyl carrier protein: pccA; acetyl-CoA/propionyl-CoA carboxylase carboxyl transferase subunit: pccB; acetyl-CoA/propionyl-CoA carboxylase, PccX subunit: pccX.
trans,trans-Farnesyl diphosphate <=> Presqualene diphosphate. 2 trans,trans-Farnesyl diphosphate <=> Diphosphate + Presqualene diphosphate (R00702, EC 2.5.1.21). Catalysed by farnesyl-diphosphate farnesyltransferase: fdfT (HQ_2353A).
Presqualene diphosphate <=> Squalene. Presqualene diphosphate + NADPH + H+ <=> Diphosphate + Squalene + NADP+ (R02872, EC 2.5.1.21). Catalysed by farnesyl-diphosphate farnesyltransferase: fdfT.
(R)-3-Hydroxybutanoyl-CoA <=> Crotonoyl-CoA. (R)-3-Hydroxybutanoyl-CoA <=> Crotonoyl-CoA + H2O (R03027, EC 4.2.1.55). Catalysed by 3-hydroxybutyryl-CoA dehydratase: phaJ (HQ_2315A).
(2S)-Ethylmalonyl-CoA <=> (2R)-Ethylmalonyl-CoA (R09979, EC 5.1.99.1). Catalysed by methylmalonyl-CoA/ethylmalonyl-CoA epimerase: mce.
